Tryptophan metabolism in Gardnerella vaginalis
Subsystem of 2702.97 (emmamglass/Gardnerella_Pangenome), a genome-scale metabolic model of Gardnerella vaginalis. It holds 3 reactions and 3 genes.
The model file names no subsystems; reactions are grouped by the subsystem or pathway that their identifiers have in BiGG, VMH, KEGG or MetaCyc, so a group may be only a fragment of its pathway.
The model names genes by KEGG entries, such as sff:FOB90_08355. These are probably homologs, not this organism's own genes.

- Serotonin + Acetyl-CoA -> N-Acetylserotonin + CoA + H+ in the cytosol. Acetyl-CoA:aralkylamine N-acetyltransferase (EC 2.3.1.87), encoded by sff:FOB90_08355.
- O2 + L-Tryptophan -> Indole-3-acetamide + H2O + CO2 in the cytosol. L-Tryptophan:oxygen 2-oxidoreductase(decarboxylating) (EC 1.13.12.3), no gene assigned.
- Indole-3-acetamide + H2O -> Indoleacetate + NH3 in the cytosol. Indole Acetamide Hydrolase (EC 3.5.1.4), encoded by vei:Veis_0353 or lagg:B0E33_10030.

Genes: vei:Veis_0353, lagg:B0E33_10030, sff:FOB90_08355